AGORA2 Salmonella enterica subsp enterica serovar Poona str 2010K 2244, a genome-scale metabolic model of Salmonella enterica subsp enterica serovar Poona str 2010K 2244: subsystems with one or two reactions

1. Salicylate hydroxylase (EC 1.14.13.1)
   1-Hydroxy-2-naphthoate + 2 proton + Nicotinamide adenine dinucleotide - reduced + O2 -> 1,2-Naphthalenediol + Carbon dioxide + Water + Nicotinamide adenine dinucleotide  (cytosol)
   Genes: WP_000150099.1
2. salicylate,NADH:oxygen oxidoreductase (1-hydroxylating, decarboxylating), EC 1.14.13.1
   proton + Nicotinamide adenine dinucleotide - reduced + O2 + Salicylic acid, o-Hydroxybenzoic acid -> Catechol + Carbon dioxide + Water + Nicotinamide adenine dinucleotide  (cytosol)
   Genes: WP_000150099.1
Subsystem: Polycyclic aromatic hydrocarbon degradation

1. 3-Hydroxypropionyl-CoA hydro-lyase
   3-hydroxypropanoyl-CoA(4-) <-> Water + acryloyl-CoA(4-)  (cytosol)
   Genes: (L095_RS0111780 or L095_RS0107455) or (WP_001069118.1 or L095_RS0115070)
Subsystem: Carbon fixation pathways in prokaryotes

1. 8-[(1R,2R)-3-oxo-2-{(Z)-pent-2-enyl}cyclopentyl]octanoate:NADP+ 4-oxidoreductase
   8-[(1R,2R)-3-Oxo-2-{(Z)-pent-2-enyl}cyclopentyl]octanoate + Nicotinamide adenine dinucleotide phosphate <-> 9(S),13(S)-12-Oxo-PDA + proton + Nicotinamide adenine dinucleotide phosphate - reduced  (cytosol)
   Genes: WP_000814357.1
Subsystem: alpha-Linolenic acid metabolism

1. 2-Aminobut-2-enoate aminohydrolase (spontaneous)
   2-Aminobut-2-enoate + Water <-> 2-Oxobutanoate + Ammonium  (cytosol)
   Genes: L095_RS0115410
Subsystem: Glycine, serine and threonine metabolism

1. 2 aminoethylphosphonate pyruvate transaminase, EC 2.6.1.37
   (2-Aminoethyl)phosphonate + Pyruvate -> L-alanine + Phosphonoacetaldehyde  (cytosol)
   Genes: L095_RS0104345
Subsystem: Phosphonate and phosphinate metabolism

1. biuret amidohydrolase
   Biuret + Water <-> Allophanate + Ammonium  (cytosol)
   Genes: WP_000114987.1 or L095_RS0100905
2. Biuret amidohydrolase
   Biuret + Water + proton <-> Carbon dioxide + Ammonium + Urea  (cytosol)
   Genes: WP_000114987.1 or L095_RS0100905
Subsystem: Atrazine degradation

1. Benzamide diffusion extracellular to periplasm
   Benzamide [extracellular space] <-> Benzamide [periplasm]
Subsystem: Transport, extracellular

1. 1,2-dihydrodihydroxybenzoate dehydrogenase, EC 1.3.1.25
   cis-1,2-dihydroxycyclohexa-3,5-diene-1-carboxylate + Nicotinamide adenine dinucleotide -> Catechol + Carbon dioxide + proton + Nicotinamide adenine dinucleotide - reduced  (cytosol)
   Genes: WP_023213782.1
2. 4-Carboxy-2-hydroxymuconate semialdehyde Hydrolase
   4-Carboxy-2-hydroxymuconate semialdehyde + Water <-> 4-Carboxy-2-oxo-4-pentenoate + Formate + proton  (cytosol)
   Genes: L095_RS0117845
Subsystem: Benzoate degradation

1. (3S)-citryl-CoA oxaloacetate-lyase (acetyl-CoA-forming)
   (3S)-Citryl-CoA <-> Acetyl-CoA + proton + Oxaloacetate  (cytosol)
   Genes: L095_RS0119545 or WP_000280842.1
Subsystem: C5-branched dibasic acid metabolism

1. Cytochrome c peroxidase, EC 1.11.1.5
   2 Ferrocytochrome C + Hydrogen peroxide + 2 proton -> 2 Ferricytochrome c + 2 Water  (cytosol)
   Genes: WP_000724467.1
2. Inorganic Diphosphatase, EC 3.6.1.1
   Water + Diphosphate -> proton + 2 hydrogenphosphate  (cytosol)
   Genes: (WP_000055079.1 or L095_RS0106495) or WP_001231950.1
Subsystem: Oxidative phosphorylation

1. isochorismatase, EC 3.3.2.1
   Water + Isochorismate -> 2,3-Dihydro-2,3-dihydroxybenzoate + Pyruvate  (cytosol)
   Genes: L095_RS0120975 or WP_001007166.1
2. 2,3-dihydro-2,3-dihydroxybenzoate dehydrogenase, EC 1.3.1.28
   2,3-Dihydro-2,3-dihydroxybenzoate + Nicotinamide adenine dinucleotide <-> 2,3-Dihydroxybenzoate + proton + Nicotinamide adenine dinucleotide - reduced  (cytosol)
   Genes: L095_RS0120970
Subsystem: Biosynthesis of siderophore group nonribosomal peptides

1. 2,6-dihydroxypseudooxynicotine hydrolase
   2,6-Dihydroxypseudooxynicotine + Water <-> 2,6-Dihydroxypyridine + 4-Methylaminobutyrate + proton  (cytosol)
   Genes: L095_RS0117845
2. 2,3-Dimethylmalate pyruvate-lyase
   2,3-Dimethylmalate <-> Propionate + Pyruvate  (cytosol)
   Genes: WP_000640013.1
Subsystem: Nicotine degradation

1. glutamyl-tRNA reductase, EC 1.2.1.70
   L-Glutamyl-tRNA(Glu) + proton + Nicotinamide adenine dinucleotide phosphate - reduced -> L-Glutamate 1-semialdehyde + Nicotinamide adenine dinucleotide phosphate + tRNA (Glu)  (cytosol)
   Genes: WP_000173208.1 or L095_RS0114475
2. Glutamyl-tRNA synthetase, EC 6.1.1.17
   ATP + L-glutamate + tRNA (Glu) -> AMP + L-Glutamyl-tRNA(Glu) + Diphosphate  (cytosol)
   Genes: L095_RS0111925
Subsystem: tRNA Charging

1. Hg:NADP+ oxidoreductase
   Mercury + Nicotinamide adenine dinucleotide phosphate <-> proton + Hg2+ + Nicotinamide adenine dinucleotide phosphate - reduced  (cytosol)
   Genes: L095_RS0117970
Subsystem: Inorganic ion metabolism

1. Glutathione Peroxidase, EC 1.11.1.9
   5(S)-HPETE(1-) + 2 Reduced glutathione -> 5(S)-HETE + Oxidized glutathione + Water  (cytosol)
   Genes: WP_001181570.1 or L095_RS0118720
Subsystem: Arachidonic acid metabolism

1. [Protein]-L-serine epimerase
   Protein serine <-> [Protein]-D-serine  (cytosol)
   Genes: WP_023197534.1 or L095_RS0102655
2. ATP:protein-L-histidine N(pi)-phosphotransferase
   ATP + Protein histidine -> ADP + proton + Protein N-pros-phosphohistidine  (cytosol)
   Genes: WP_000120645.1 or L095_RS0122890 or WP_000095689.1 or L095_RS0111525
Subsystem: Histone phosphorylation

1. cis-2-Methyl-5-isopropylhexa-2,5-dienal dehydrogenase
   cis-2-Methyl-5-isopropylhexa-2,5-dienal + Water + Nicotinamide adenine dinucleotide <-> cis-2-Methyl-5-isopropylhexa-2,5-dienoic acid + 2 proton + Nicotinamide adenine dinucleotide - reduced  (cytosol)
   Genes: WP_015406251.1 or L095_RS0116720 or WP_001289141.1
2. trans-2-Methyl-5-isopropylhexa-2,5-dienal dehydrogenase
   Water + Nicotinamide adenine dinucleotide + trans-2-Methyl-5-isopropylhexa-2,5-dienal <-> 2 proton + Nicotinamide adenine dinucleotide - reduced + trans-2-Methyl-5-isopropylhexa-2,5-dienoic acid  (cytosol)
   Genes: L095_RS0116720 or WP_001289141.1 or WP_015406251.1
Subsystem: Limonene and pinene degradation

1. N-Methylputrescine:Oxygen Oxidoreductase (Deaminating), EC 1.4.3.6
   N-methylputrescinium(2+) + O2 -> 1-methylpyrrolinium + Hydrogen peroxide + Ammonium  (cytosol)
   Genes: WP_001094307.1
Subsystem: Alkaloid synthesis

1. Ornithine racemase
   Ornithine <-> D-ornithinium(1+)  (cytosol)
   Genes: L095_RS0107455 or L095_RS0111780
Subsystem: D-Arginine and D-ornithine metabolism

1. Oxalate:CoA ligase (AMP-forming), EC 6.2.1.8
   ATP + Coenzyme A + proton + oxalate(2-) <-> AMP + oxalyl-CoA + Diphosphate  (cytosol)
   Genes: WP_024155269.1 or L095_RS0117875
Subsystem: Oxalate metabolism

1. (Z)-phenylacetaldehyde-oxime hydro-lyase
   (Z)-Phenylacetaldehyde oxime <-> Benzyl cyanide + Water  (cytosol)
   Genes: L095_RS0114605 or L095_RS0121665
Subsystem: Cyanoamino acid metabolism

1. phosphonoacetaldehyde hydrolase, EC 3.11.1.1
   Water + Phosphonoacetaldehyde -> Acetaldehyde + hydrogenphosphate  (cytosol)
   Genes: L095_RS0104350 or WP_023197726.1
Subsystem: Aminophosphonate metabolism

1. (R)-Pantetheine Amidohydrolase, EC 3.5.1.92
   Water + pantetheine -> cysteaminium + (R)-Pantothenate  (cytosol)
   Genes: WP_023212246.1 or L095_RS0118880
2. ATP:Pantothenate 4-Phosphotransferase, EC 2.7.1.33
   N-[(R)-pantothenoyl]-L-cysteinate + ATP <-> N-((R)-4-Phosphopantothenoyl)-L-cysteine + ADP + proton  (cytosol)
   Genes: L095_RS0101735
Subsystem: CoA catabolism

1. RE1944, EC 2.3.1.65
   ATP + Lipoate <-> lipoyl-AMP(1-) + Diphosphate  (cytosol)
   Genes: L095_RS0115805 or L095_RS0115800
Subsystem: Lipoate metabolism

1. RE3270C
   Water + 1-phosphatidyl-1D-myo-inositol 3-phosphate(3-) <-> 1-phosphatidyl-1D-myo-inositol(1-) + hydrogenphosphate  (cytosol)
   Genes: WP_000106854.1
Subsystem: Phosphatidylinositol phosphate metabolism

1. Sedoheptulose 1,7-bisphosphate 1-phosphohydrolase
   Water + Sedoheptulose 1,7-bisphosphate -> hydrogenphosphate + Sedoheptulose 7-phosphate  (cytosol)
   Genes: L095_RS0118080
Subsystem: Carbon fixation in photosynthetic organisms

1. S-Adenosyl-L-methionine:unsaturated-phospholipid methyltransferase
   S-Adenosyl-L-methionine + Phospholipid olefinic fatty acid <-> S-Adenosyl-L-homocysteine + proton + Phospholipid methylene fatty acid  (cytosol)
   Genes: L095_RS0107515
Subsystem: Isoquinoline alkaloid biosynthesis

1. Alcohol Dehydrogenase Bile Acid Biosynthesis
   Nicotinamide adenine dinucleotide + 5beta-cholestane-3alpha,7alpha,26-triol <-> proton + Nicotinamide adenine dinucleotide - reduced + 3alpha,7alpha-dihydroxy-5beta-cholestan-26-al  (cytosol)
   Genes: L095_RS0113355 or L095_RS0114340 or WP_000864935.1 or WP_000152566.1 or WP_000645184.1 or L095_RS0106130
Subsystem: Bile acid synthesis